One subsystem of 267671.5 (emmamglass/PATHGENN), a genome-scale metabolic model of Leptospira interrogans serovar Copenhageni str. Fiocruz L1-130: 3 reactions and 12 genes.
The model file names no subsystems; reactions are grouped by the subsystem or pathway that their identifiers have in BiGG, VMH, KEGG or MetaCyc, so a group may be only a fragment of its pathway.
Gene identifiers with a prefix, such as sfla:SPHFLASMR4Y_01522, appear to be sequence matches in KEGG and can belong to other species.

reaction | equation | compartment | EC | gene rule | PMID
Acyl-Coa Oxidase | Myristoyl-CoA + O2 => H2O2 + (2E)-Tetradecenoyl-CoA | cytosol | 1.3.3.6 | sfla:SPHFLASMR4Y_01522 or laj:A0128_11770 or lic:LIC_12551 or lkm:EFP84_15395 or lic:LIC_13281 or bsed:DN745_03645 or lil:LA_3363 or lil:LA_3627 or lkm:EFP84_03675 or lic:LIC_11350 or lil:LA_1930 | -
Acyl-Coa Oxidase | O2 + Palmitoyl-CoA => H2O2 + (2E)-Hexadecenoyl-CoA | cytosol | 1.3.3.6 | sfla:SPHFLASMR4Y_01522 or laj:A0128_11770 or lic:LIC_12551 or lkm:EFP84_15395 or lic:LIC_13281 or bsed:DN745_03645 or lil:LA_3363 or lil:LA_3627 or lkm:EFP84_03675 or lic:LIC_11350 or lil:LA_1930 | -
Acyl-Coa Oxidase | Hexanoyl-CoA + O2 => H2O2 + (2E)-Hexenoyl-CoA | cytosol | 1.3.3.6 | sfla:SPHFLASMR4Y_01522 or fnu:FN1424 or laj:A0128_11770 or lic:LIC_12551 or lkm:EFP84_15395 or lic:LIC_13281 or bsed:DN745_03645 or lil:LA_3363 or lil:LA_3627 or lkm:EFP84_03675 or lic:LIC_11350 or lil:LA_1930 | -

Genes: sfla:SPHFLASMR4Y_01522, laj:A0128_11770, lic:LIC_12551, lkm:EFP84_15395, lic:LIC_13281, bsed:DN745_03645, lil:LA_3363, lil:LA_3627, lkm:EFP84_03675, lic:LIC_11350, lil:LA_1930, fnu:FN1424

Subsystem: fatty acid beta-oxidation II (peroxisome)